Xanthomonas_campestris_pv._campestris_str._ATCC_33913_SEED_model (yw595/SEED): Phenylalanine metabolism
Organism: Xanthomonas campestris pv. campestris str. ATCC 33913
8 reactions and 11 genes.
The model file names no subsystems; reactions are grouped by the subsystem or pathway that their identifiers have in BiGG, VMH, KEGG or MetaCyc, so a group may be only a fragment of its pathway.

1. 2,3-dihydroxycinnamate dehydrogenase (rxn04600), EC 1.3.1.-
   NAD + cis-3-(3-Carboxyethenyl)-3,5-cyclohexadiene-1,2-diol ⇌ NADH + H+ + 2,3-dihydroxicinnamic acid  (cytosol)
   Genes: peg.388

2. 2-oxopent-4-enoate hydratase (rxn01893), EC 4.2.1.80
   H2O + Oxopent-4-enoate → 4-Hydroxy-2-oxovalerate  (cytosol)
   Genes: peg.164

3. (S)-3-hydroxyacyl-CoA:NAD+ oxidoreductase (rxn04750), EC 1.1.1.35
   NAD + (3S)-3-Hydroxyadipyl-CoA ⇌ NADH + H+ + 3-Oxoadipyl-CoA  (cytosol)
   Genes: (peg.1356) or (peg.2114)

4. Succinyl-CoA:acetyl-CoA C-acyltransferase (rxn00598), EC 2.3.1.16
   Acetyl-CoA + Succinyl-CoA ⇌ CoA + 3-Oxoadipyl-CoA  (cytosol)
   Genes: peg.401

5. 2,3-dihydroxyphenylpropionate dehydrogenase (rxn04599), EC 1.3.1.-
   NAD + cis-3-(3-carboxyethyl)-3,5-cyclohexadiene-1,2-diol ⇌ NADH + H+ + 2,3-Dihydroxyphenylpropanoate  (cytosol)
   Genes: peg.388

6. L-Phenylalanine:2-oxoglutarate aminotransferase (rxn00493), EC 2.6.1.1, 2.6.1.9
   2-Oxoglutarate + L-Phenylalanine ⇌ L-Glutamate + Phenylpyruvate  (cytosol)
   Genes: (peg.108) or (peg.1930) or (peg.3500) or (peg.1682)

7. Phenylpyruvate:oxygen oxidoreductase (hydroxylating,decarboxylating) (rxn00999), EC 1.13.11.27
   O2 + Phenylpyruvate → CO2 + 2-Hydroxyphenylacetate  (cytosol)
   Genes: peg.481

8. L-Phenylalanine,tetrahydrobiopterin:oxygen oxidoreductase (rxn01315), EC 1.14.16.1
   O2 + L-Phenylalanine + Tetrahydrobiopterin → H2O + L-Tyrosine + Dihydrobiopterin  (cytosol)
   Genes: peg.177